Pathway: Oxidative phosphorylation - Acinetobacter sp. AS23
KEGG pathway aasz00190
Organism: Acinetobacter sp. AS23 (Prokaryotes > Bacteria > other Gammaproteobacteria > Acinetobacter)
The steps and any description are KEGG's general ones. This genome's genes are matched to them by orthology.
Only part of this genome's gene assignments is listed here.
Class: Metabolism > Energy metabolism

Reactions
* Succinate + Quinone => Fumarate + Hydroquinone. Quinone + Succinate <=> Hydroquinone + Fumarate (R02164, EC 1.3.5.1). Catalysed by succinate dehydrogenase flavoprotein subunit: sdhA (K6I41_03890); succinate dehydrogenase membrane anchor subunit: sdhD (K6I41_03885).
* Ubiquinone + NADH + H+ => Ubiquinol + NAD+. Ubiquinone + NADH + H+ + 4 H+ <=> Ubiquinol + NAD+ + 4 H+ (R11945, EC 7.1.1.2). Catalysed by NADH-quinone oxidoreductase subunit A: ndhC (K6I41_15445); NADH-quinone oxidoreductase subunit E: nuoE (K6I41_15430); NADH-quinone oxidoreductase subunit F: nuoF (K6I41_15425); NADH-quinone oxidoreductase subunit H: nuoH (K6I41_15415); NADH-quinone oxidoreductase subunit I: nuoI (K6I41_15410); NADH-quinone oxidoreductase subunit J: nuoJ (K6I41_15405); NADH-quinone oxidoreductase subunit K: nuoK (K6I41_15400); NADH-quinone oxidoreductase subunit L: nuoL (K6I41_15395); NADH-quinone oxidoreductase subunit M: nuoM (K6I41_15390); NADH-quinone oxidoreductase subunit N: nuoN (K6I41_15385).

Other genes on the map
* ppk1 (K6I41_14165): polyphosphate kinase [K00937; EC 2.7.4.1]
* atpE (K6I41_18170): F-type H+-transporting ATPase subunit c [K02110]
* atpA (K6I41_18155): F-type H+/Na+-transporting ATPase subunit alpha [K02111; EC 7.1.2.2, 7.2.2.1]
* atpD (K6I41_18145): F-type H+/Na+-transporting ATPase subunit beta [K02112; EC 7.1.2.2, 7.2.2.1]
* atpG (K6I41_18150): F-type H+-transporting ATPase subunit gamma [K02115]
* cyoE (K6I41_06420): heme o synthase [K02257; EC 2.5.1.141]
* cyoB (K6I41_06435): cytochrome o ubiquinol oxidase subunit I [K02298; EC 7.1.1.3]

Modules complete in this genome
* NADH:quinone oxidoreductase, prokaryotes (M00144)
* Succinate dehydrogenase, prokaryotes (M00149)
* F-type ATPase, prokaryotes and chloroplasts (M00157)
